Primary bile acid biosynthesis in Eggerthella sp. CAG:1427 (metagenomic species pangenome msp_1217)
Subsystem of Gut microbiome atlas model msp_1217, a genome-scale metabolic model of Eggerthella sp. CAG:1427 (metagenomic species pangenome msp_1217). It holds 12 reactions.
The model file names no subsystems; reactions are grouped by the subsystem or pathway that their identifiers have in BiGG, VMH, KEGG or MetaCyc, so a group may be only a fragment of its pathway.

- H2O + Taurocholate <-> Taurine + Cholate in the cytosol. Taurocholate amidohydrolase (EC 3.5.1.24), no gene assigned.
- H2O + Taurochenodeoxycholate <-> Taurine + Chenodiol in the cytosol. chenodeoxycholoyltaurine amidohydrolase (EC 3.5.1.24, 3.5.1.74), no gene assigned.
- H2O + Glycochenodeoxycholate <-> Glycine + Chenodiol in the cytosol. Glycochenodeoxycholate amidohydrolase (EC 3.5.1.24), no gene assigned.
- H2O + Glycocholate <-> Glycine + Cholate in the cytosol. Glycocholate amidohydrolase (EC 3.5.1.24), no gene assigned.
- H2O + 3alpha,7alpha-Dihydroxy-5beta-cholest-24-enoyl-CoA <-> 3alpha,7alpha,24-Trihydroxy-5beta-cholestanoyl-CoA in the cytosol. rxn03286 (EC 4.2.1.-), no gene assigned.
- NADH + H+ + 3alpha,7alpha-Dihydroxy-5beta-24-oxocholestanoyl-CoA -> NAD + 3alpha,7alpha,24-Trihydroxy-5beta-cholestanoyl-CoA in the cytosol. rxn03287 (EC 1.1.1.-), no gene assigned.
- NADH + H+ + 3alpha,7alpha,12alpha-Trihydroxy-5beta-24-oxocholestanoyl-CoA -> NAD + 3alpha,7alpha,12alpha,24-Tetrahydroxy-5beta-cholestanoyl-CoA in the cytosol. rxn03289 (EC 1.1.1.-), no gene assigned.
- 3alpha,7alpha,12alpha,24-Tetrahydroxy-5beta-cholestanoyl-CoA <-> H2O + 3alpha,7alpha,12alpha-Trihydroxy-5beta-cholest-24-enoyl-CoA in the cytosol. (24R,25R)-3alpha,7alpha,12alpha,24-tetrahydroxy-5beta-cholestanoyl- (EC 4.2.1.107, 4.2.1.-), no gene assigned.
- NADH + H+ + 7alpha-Hydroxy-5beta-cholestan-3-one -> NAD + 5beta-Cholestane-3alpha,7alpha-diol in the cytosol. 3alpha,7alpha-Dihydroxy-5beta-cholestane:NAD+ oxidoreductase (EC 1.1.1.50, 1.1.1.53), no gene assigned.
- NADPH + H+ + 7alpha-Hydroxy-5beta-cholestan-3-one -> NADP + 5beta-Cholestane-3alpha,7alpha-diol in the cytosol. 3alpha,7alpha-Dihydroxy-5beta-cholestane:NADP+ oxidoreductase (EC 1.1.1.50, 1.1.1.53), no gene assigned.
- NADH + H+ + 7alpha,12alpha-Dihydroxy-5beta-cholestan-3-one -> NAD + 3alpha,7alpha,12alpha-Trihydroxycoprostane in the cytosol. 3alpha,7alpha,12alpha-Trihydroxy-5beta-cholestane:NAD+ (EC 1.1.1.50, 1.1.1.53), no gene assigned.
- NADPH + H+ + 7alpha,12alpha-Dihydroxy-5beta-cholestan-3-one -> NADP + 3alpha,7alpha,12alpha-Trihydroxycoprostane in the cytosol. 3alpha,7alpha,12alpha-Trihydroxy-5beta-cholestane:NADP+ (EC 1.1.1.50, 1.1.1.53), no gene assigned.